AGORA2 Anaerococcus hydrogenalis DSM 7454: Alanine and aspartate metabolism
Organism: Anaerococcus hydrogenalis DSM 7454
8 reactions and 10 genes.

1. Alanine dehydrogenase (EC 1.4.1.1) (ALAD_R)
   L-alanine + H2O + NAD+ <=> H+ + NADH + Ammonium + Pyruvate  (cytosol)
   Genes: 561177.4.peg.1696

2. Alanine Racemase (ALAR), EC 5.1.1.1
   L-alanine <=> D-alanine  (cytosol)
   Genes: 561177.4.peg.634

3. D-alanine--D-alanine ligase (EC 6.3.2.4) (ALAALA)
   2 D-alanine + ATP => ADP + D-Alanyl-D-alanine + H+ + phosphate  (cytosol)
   Genes: 561177.4.peg.1464

4. Argininosuccinate Synthase (ARGSS), EC 6.3.4.5
   L-aspartate + ATP + L-citrulline => AMP + N(omega)-(L-Arginino)succinate + H+ + Diphosphate  (cytosol)
   Genes: 561177.4.peg.1740

5. Argininosuccinate Lyase (ARGSL), EC 4.3.2.1
   N(omega)-(L-Arginino)succinate <=> L-arginine + Fumarate  (cytosol)
   Genes: 561177.4.peg.1742

6. asparagine synthetase (ASNS2), EC 6.3.1.1
   L-aspartate + ATP + Ammonium => AMP + L-asparagine + H+ + Diphosphate  (cytosol)
   Genes: 561177.4.peg.1256 or 561177.4.peg.1986

7. L-aspartase (ASPT), EC 4.3.1.1
   L-aspartate => Fumarate + Ammonium  (cytosol)
   Genes: 561177.4.peg.1771 or 561177.4.peg.969

8. Aspartate Transaminase (ASPTA), EC 2.6.1.1
   2-Oxoglutarate + L-aspartate <=> L-glutamate + Oxaloacetate  (cytosol)
   Genes: 561177.4.peg.1781